One subsystem of AGORA2 Escherichia coli KTE43, a genome-scale metabolic model of Escherichia coli KTE43, version 2.01: 18 reactions and 29 genes.

reaction | equation | compartment | EC | gene rule | PMID
5-Hydroxy-L-Tryptophan Decarboxy-Lyase | 5-hydroxy-L-tryptophan + proton -> Carbon dioxide + Serotonin | cytosol | 4.1.1.28 | WGG_RS02950 or WP_001005579.1 | -
5-Hydroxykynurenamine Decarboxy-Lyase | 5-hydroxykynurenine + proton -> 5-Hydroxykynurenamine + Carbon dioxide | cytosol | 4.1.1.28 | WP_001005579.1 or WGG_RS02950 | -
Acetyl Coenzyme A C-Acetyltransferase | 2 Acetyl-CoA <-> Acetoacetyl-CoA + Coenzyme A | cytosol | 2.3.1.9 | (WP_000531977.1 or WGG_RS03495 or WP_000438714.1 or WGG_RS11450 or WGG_RS10885) or (WP_000786533.1 or WGG_RS08620 or WP_000656011.1 or WGG_RS11450 or WGG_RS10885 or WGG_RS03495) | -
anthranilate synthase | chorismate + L-glutamine -> anthranilate + L-glutamate + proton + Pyruvate | cytosol | 4.1.3.27 | 1169360.3.1485_1.peg or 1169360.3.2135_1.peg | -
anthranilate phosphoribosyltransferase | anthranilate + 5-Phospho-alpha-D-ribose 1-diphosphate -> Diphosphate + N-(5-Phospho-D-ribosyl)anthranilate | cytosol | 2.4.2.18 | 1169360.3.1484_5.peg | -
phosphoribosylanthranilate isomerase | N-(5-Phospho-D-ribosyl)anthranilate <-> 1-(2-Carboxyphenylamino)-1-deoxy-D-ribulose 5-phosphate | cytosol | 5.3.1.24 | 1169360.3.1483_9_6.peg | -
indole-3-glycerol-phosphate synthase | 1-(2-Carboxyphenylamino)-1-deoxy-D-ribulose 5-phosphate + proton -> C-(3-Indolyl)-glycerol 3-phosphate + Carbon dioxide + Water | cytosol | 4.1.1.48 | 1169360.3.1483_9_6.peg | -
tryptophan synthase (indoleglycerol phosphate) | C-(3-Indolyl)-glycerol 3-phosphate + L-serine -> Glyceraldehyde 3-phosphate + Water + L-tryptophan | cytosol | 4.2.1.20 | 1169360.3.1481_10.peg or 1169360.3.1482_11.peg | -
(1S,2R)-1-C-(indol-3-yl)glycerol 3-phosphate | C-(3-Indolyl)-glycerol 3-phosphate <-> Glyceraldehyde 3-phosphate + Indole | cytosol | 4.2.1.20 | (WGG_RS15990 and WGG_RS15995) or WGG_RS20960 | -
tryptophan synthase (indole) | Indole + L-serine -> Water + L-tryptophan | cytosol | 4.2.1.122, 4.2.1.20 | (WGG_RS15990 and WGG_RS15995) or WGG_RS20960 | -
L-Tryptophan Decarboxy-Lyase | proton + L-tryptophan -> Carbon dioxide + Tryptamine | cytosol | 4.1.1.28 | WGG_RS02950 or WP_001005579.1 | -
Tryptophan 2-monooxygenase | O2 + L-tryptophan -> Carbon dioxide + Water + Indole-3-acetamide | cytosol | 1.13.12.3 | - | -
Tryptophanase (L-tryptophan) irreversible | Water + L-tryptophan -> Indole + Ammonium + Pyruvate | cytosol | - | - | -
anthranilate synthase 2 | chorismate + Ammonium -> anthranilate + Water + proton + Pyruvate | cytosol | 4.1.3.27 | (WGG_RS15980 and WGG_RS15975) or (WGG_RS21070 or WP_000052185.1) | -
5-(2-Formylethyl)-4,6-dihydroxypicolinate: NADP+ Oxidoreductase | 5-(beta-Formylethyl)-4,6-dihydroxypicolinate + Water + Nicotinamide adenine dinucleotide phosphate <-> 5-(beta-Carboxyethyl)-4,6-dihydroxypicolinate + 2 proton + Nicotinamide adenine dinucleotide phosphate - reduced | cytosol | - | WP_001289178.1 or WP_000799949.1 or WGG_RS05645 | -
5-(2-Formylethyl)-4,6-dihydroxypicolinate: NAD+ Oxidoreductase | 5-(beta-Formylethyl)-4,6-dihydroxypicolinate + Water + Nicotinamide adenine dinucleotide <-> 5-(beta-Carboxyethyl)-4,6-dihydroxypicolinate + 2 proton + Nicotinamide adenine dinucleotide - reduced | cytosol | - | WGG_RS05645 or WP_000799949.1 or WP_001289178.1 | -
Catalase | 2 3-hydroxyanthranilate + 4 O2 -> Cinnavalininate + 2 Hydrogen peroxide + 4 proton + 2 superoxide | cytosol | 1.11.1.6 | WGG_RS03015 or WGG_RS14185 | -
Picolinic Acid Decarboxylase | cis,cis-2-amino-3-(3-oxoprop-1-enyl)but-2-enedioate + proton -> 2-aminomuconate 6-semialdehyde(1-) + Carbon dioxide | cytosol | 4.1.1.45 | WP_001309803.1 | -

Subsystem: Tryptophan metabolism